incomplete reductive TCA cycle in an organism or community that the file does not name
Subsystem of output_orthofinder_from_UTI89 (PaulineGHG/aucomana), a genome-scale metabolic model of an organism or community that the file does not name. It holds 5 reactions and 15 genes.

- (S)-malate ⇌ H2O + fumarate in the cytosol. fumarate hydratase class II, encoded by (ECIAI1_1663) or (ECIAI1_4352) or (ECIAI1_1662).
- a menaquinol + fumarate ⇌ a menaquinone + succinate in the cytosol. fumarate reductase 13 kDa hydrophobic protein, encoded by (ECIAI1_4390) or (ECIAI1_4391) or (ECIAI1_4389) or (ECIAI1_4388).
- succinate + CoA + ATP ⇌ succinyl-CoA + ADP + phosphate in the cytosol. succinyl-CoA synthetase, encoded by (ECIAI1_0702) or (ECIAI1_0701).
- (S)-malate + NAD+ ⇌ oxaloacetate + NADH + H+ in the cytosol. malate dehydrogenase, encoded by (ECIAI1_2294) or (ECIAI1_0839) or (ECIAI1_3742) or (ECIAI1_1483) or (ECIAI1_3378).
- 2 an oxidized ferredoxin [iron-sulfur] cluster + pyruvate + CoA ⇌ acetyl-CoA + CO2 + 2 a reduced ferredoxin [iron-sulfur] cluster + H+ in the cytosol. putative electron transport protein YccM, encoded by ECIAI1_1034.

Genes: ECIAI1_1663, ECIAI1_4352, ECIAI1_1662, ECIAI1_2294, ECIAI1_0839, ECIAI1_3742, ECIAI1_1483, ECIAI1_3378, ECIAI1_1034, ECIAI1_4390, ECIAI1_4391, ECIAI1_4389, ECIAI1_4388, ECIAI1_0702, ECIAI1_0701